One subsystem of iCN718 strain model 1096997.4, a genome-scale metabolic model of Acinetobacter baumannii strain 1096997.4: 11 reactions and 7 genes.

reaction | equation | compartment | EC | gene rule | PMID
Erythrose 4-phosphate dehydrogenase | D-Erythrose 4-phosphate + H2O + NAD+ ⇌ 4-Phospho-D-erythronate + 2 H+ + NADH | cytosol | 1.2.1.72 | ABAYE2594 | -
Erythronate 4-phosphate (4per) dehydrogenase | 4-Phospho-D-erythronate + NAD+ ⇌ H+ + NADH + 2-Oxo-3-hydroxy-4-phosphobutanoate | cytosol | 1.1.1.290 | ABAYE0853 | -
O-Phospho-4-hydroxy-L-threonine:2-oxoglutarate aminotransferase | L-Glutamate + 2-Oxo-3-hydroxy-4-phosphobutanoate ⇌ 2-Oxoglutarate + O-Phospho-4-hydroxy-L-threonine | cytosol | 2.6.1.52 | ABAYE0877 | -
4-Hydroxy-L-threonine synthase | H2O + O-Phospho-4-hydroxy-L-threonine → 4-Hydroxy-L-threonine + Phosphate | cytosol | 4.2.3, 4.2.3.1 | ABAYE3531 | -
HT44D | H+ + NAD+ + O-Phospho-4-hydroxy-L-threonine → 3-Amino-2-oxopropyl phosphate + CO2 + NADH | cytosol | - | ABAYE0489 | -
P5PSDP | 3-Amino-2-oxopropyl phosphate + 1-deoxy-D-xylulose 5-phosphate + NAD+ → CO2 + 2 H2O + H+ + NADH + Pyridoxine 5'-phosphate + Phosphate | cytosol | - | ABAYE0945 | -
Pyridoxine 5'-phosphate oxidase | O2 + Pyridoxine 5'-phosphate → Hydrogen peroxide + Pyridoxal 5'-phosphate | cytosol | 1.4.3.5 | ABAYE0168 | -
Pyridoxal 5-phosphate phosphatase | H2O + Pyridoxal 5'-phosphate → Phosphate + Pyridoxal | cytosol | 3.1.3.74 | - | -
Pyridoxine oxidase | O2 + Pyridoxine ⇌ Hydrogen peroxide + Pyridoxal | cytosol | 1.1.3.12, 1.4.3.5 | ABAYE0168 | -
Pyridoxal oxidase | 2 H2O + Ammonium + 0.5 O2 + Pyridoxal ⇌ 2 Hydrogen peroxide + Pyridoxamine | cytosol | 1.4.3.5 | ABAYE0168 | -
Pyridoxamine 5'-phosphate oxidase | H2O + O2 + Pyridoxamine 5'-phosphate → Hydrogen peroxide + Ammonium + Pyridoxal 5'-phosphate | cytosol | 1.4.3.5 | ABAYE0168 | -

Subsystem: Vitamin B6 metabolism